Borkfalkia_sp904373255_corn_gapFilled_adapted (ParkinsonLab/Chicken_microbiome): anteiso-branched-chain fatty acid biosynthesis
Organism: an organism or community that the file does not name
34 reactions and 5 genes.

reaction | equation | compartment | EC | gene rule | PMID
L-Leucine:2-oxoglutarate aminotransferase | 2-Oxoglutarate + L-Leucine <-> L-Glutamate + 4MOP | cytosol | 2.6.1.42 | k141_83_1683_2732 | -
L-Valine:2-oxoglutarate aminotransferase | 2-Oxoglutarate + L-Valine <-> L-Glutamate + 3-Methyl-2-oxobutanoate | cytosol | 2.6.1.42 | k141_83_1683_2732 | -
L-Isoleucine:2-oxoglutarate aminotransferase | 2-Oxoglutarate + L-Isoleucine <-> L-Glutamate + 3MOP | cytosol | 2.6.1.42 | k141_83_1683_2732 | -
Butyryl-[acyl-carrier protein]:malonyl-CoA C-acyltransferase(decarboxylating, oxoacyl- and enoyl-reducing) | H+ + NADH + But-2-enoyl-[acyl-carrier protein] -> NAD + Butyryl-ACP | cytosol | 2.3.1.85, 2.3.1.86 | k141_134_13496_15025 or k141_161_1809_229 | -
butyryl-[acyl-carrier protein]:malonyl-[acyl-carrier-protein] C-acyltransferase (decarboxylating) | H+ + Butyryl-ACP + Malonyl-acyl-carrierprotein- -> CO2 + 3-Oxohexanoyl-[acp] + ACP | cytosol | 2.3.1.179, 2.3.1.41 | k141_134_13496_15025 or k141_161_1809_229 or k141_10_236_1465 | -
Dodecanoyl-[acyl-carrier protein]:malonyl-CoA C-acyltransferase(decarboxylating, oxoacyl- and enoyl-reducing) | H+ + NADH + (2E)-Dodecenoyl-[acp] -> NAD + Dodecanoyl-ACP | cytosol | 2.3.1.85, 2.3.1.86 | k141_134_13496_15025 or k141_161_1809_229 | -
dodecanoyl-[acyl-carrier-protein]:malonyl-[acyl-carrier-protein] C-acyltransferase (decarboxylating) | H+ + Dodecanoyl-ACP + Malonyl-acyl-carrierprotein- -> CO2 + 3-oxotetradecanoyl-acp + ACP | cytosol | 2.3.1.179, 2.3.1.41 | k141_134_13496_15025 or k141_161_1809_229 or k141_10_236_1465 | -
Dodecanoyl-[acyl-carrier-protein] hydrolase | H2O + Dodecanoyl-ACP -> H+ + ACP + ddca | cytosol | 3.1.2.21 | k141_255_13628_11385 | -
(3R)-3-Hydroxybutanoyl-[acyl-carrier-protein] hydro-lyase | D-3-Hydroxyhexanoyl-[acp] <-> H2O + (2E)-Hexenoyl-[acp] | cytosol | 2.3.1.85, 2.3.1.86 | k141_134_13496_15025 or k141_161_1809_229 | -
Hexanoyl-[acyl-carrier protein]:malonyl-CoA C-acyltransferase(decarboxylating, oxoacyl- and enoyl-reducing) | H+ + NADH + (2E)-Hexenoyl-[acp] -> NAD + Hexanoyl-ACP | cytosol | 2.3.1.85, 2.3.1.86 | k141_134_13496_15025 or k141_161_1809_229 | -
hexanoyl-[acyl-carrier protein]:malonyl-[acyl-carrier-protein] C-acyltransferase (decarboxylating) | H+ + Hexanoyl-ACP + Malonyl-acyl-carrierprotein- -> CO2 + 3-oxooctanoyl-acp + ACP | cytosol | 2.3.1.179, 2.3.1.41 | k141_134_13496_15025 or k141_161_1809_229 or k141_10_236_1465 | -
Hexanoyl-[acyl-carrier protein]:oxoacyl- and enoyl-reducing and thioester-hydrolysing) | H+ + NADPH + (2E)-Hexenoyl-[acp] -> NADP + Hexanoyl-ACP | cytosol | 2.3.1.86, 2.3.1.85 | k141_134_13496_15025 or k141_161_1809_229 | -
(3R)-3-Hydroxypalmitoyl-[acyl-carrier-protein] hydro-lyase | R-3-hydroxypalmitoyl-acyl-carrierprotein- <-> H2O + (2E)-Hexadecenoyl-[acp] | cytosol | 2.3.1.85, 2.3.1.86 | k141_134_13496_15025 or k141_161_1809_229 | -
Hexadecanoyl-[acyl-carrier protein]:malonyl-CoA C-acyltransferase(decarboxylating, oxoacyl- and enoyl-reducing) | H+ + NADH + (2E)-Hexadecenoyl-[acp] -> NAD + hexadecanoyl-acp | cytosol | 2.3.1.85, 2.3.1.86 | k141_134_13496_15025 or k141_161_1809_229 | -
Hexadecanoyl-[acyl-carrier protein:malonyl-CoA C-acyltransferase(decarboxylating, oxoacyl- and enoyl-reducing and thioester-hydrolysing) | H+ + NADPH + (2E)-Hexadecenoyl-[acp] -> NADP + hexadecanoyl-acp | cytosol | 2.3.1.86, 2.3.1.85 | k141_134_13496_15025 or k141_161_1809_229 | -
(3R)-3-Hydroxybutanoyl-[acyl-carrier-protein] hydro-lyase | (R)-3-Hydroxydecanoyl-[acyl-carrier protein] <-> H2O + (2E)-Decenoyl-[acp] | cytosol | 2.3.1.85, 2.3.1.86 | k141_134_13496_15025 or k141_161_1809_229 | -
Decanoyl-[acyl-carrier protein]:malonyl-CoA C-acyltransferase(decarboxylating, oxoacyl- and enoyl-reducing) | H+ + NADH + (2E)-Decenoyl-[acp] -> NAD + Decanoyl-ACP | cytosol | 2.3.1.85, 2.3.1.86 | k141_134_13496_15025 or k141_161_1809_229 | -
Decanoyl-[acyl-carrier protein]:malonyl-[acyl-carrier-protein] C-acyltransferase (decarboxylating) | H+ + Decanoyl-ACP + Malonyl-acyl-carrierprotein- -> CO2 + 3-oxododecanoyl-acp + ACP | cytosol | 2.3.1.179, 2.3.1.41 | k141_134_13496_15025 or k141_161_1809_229 or k141_10_236_1465 | -
fatty-acyl-ACP hydrolase | H2O + Decanoyl-ACP -> H+ + ACP + Decanoate | cytosol | 3.1.2.14 | - | -
Decanoyl-[acyl-carrier protein]:malonyl-CoA C-acyltransferase(decarboxylating, oxoacyl- and enoyl-reducing and thioester-hydrolysing) | H+ + NADPH + (2E)-Decenoyl-[acp] -> NADP + Decanoyl-ACP | cytosol | 2.3.1.86, 2.3.1.85 | k141_134_13496_15025 or k141_161_1809_229 | -
(3R)-3-Hydroxybutanoyl-[acyl-carrier-protein] hydro-lyase | (R)-3-Hydroxyoctanoyl-[acyl-carrier protein] -> H2O + (2E)-Octenoyl-[acp] | cytosol | 2.3.1.85, 2.3.1.86 | k141_134_13496_15025 or k141_161_1809_229 | -
Octanoyl-[acyl-carrier protein]:malonyl-CoA C-acyltransferase(decarboxylating, oxoacyl- and enoyl-reducing) | H+ + NADH + (2E)-Octenoyl-[acp] -> NAD + Octanoyl-ACP | cytosol | 2.3.1.85, 2.3.1.86 | k141_134_13496_15025 or k141_161_1809_229 | -
Octanoyl-[acyl-carrier protein]:malonyl-[acyl-carrier-protein] C-acyltransferase (decarboxylating) | H+ + Octanoyl-ACP + Malonyl-acyl-carrierprotein- -> CO2 + 3-oxodecanoyl-acp + ACP | cytosol | 2.3.1.179, 2.3.1.41 | k141_134_13496_15025 or k141_161_1809_229 or k141_10_236_1465 | -
fatty-acyl-ACP hydrolase | H2O + Octanoyl-ACP -> H+ + ACP + octanoate | cytosol | 3.1.2.14 | - | -
Octanoyl-[acyl-carrier protein]:malonyl-CoA C-acyltransferase(decarboxylating, oxoacyl- and enoyl-reducing and thioester-hydrolysing) | H+ + NADPH + (2E)-Octenoyl-[acp] -> NADP + Octanoyl-ACP | cytosol | 2.3.1.86, 2.3.1.85 | k141_134_13496_15025 or k141_161_1809_229 | -
(3R)-3-Hydroxypalmitoyl-[acyl-carrier-protein] hydro-lyase | HMA <-> H2O + (2E)-Tetradecenoyl-[acp] | cytosol | 2.3.1.85, 2.3.1.86 | k141_134_13496_15025 or k141_161_1809_229 | -
Tetradecanoyl-[acyl-carrier protein]:malonyl-CoA C-acyltransferase(decarboxylating, oxoacyl- and enoyl-reducing) | H+ + NADH + (2E)-Tetradecenoyl-[acp] -> NAD + Myristoyl-ACP | cytosol | 2.3.1.85, 2.3.1.86 | k141_134_13496_15025 or k141_161_1809_229 | -
Tetradecanoyl-[acyl-carrier protein]:malonyl-[acyl-carrier-protein] C-acyltransferase (decarboxylating) | H+ + Myristoyl-ACP + Malonyl-acyl-carrierprotein- -> CO2 + 3-oxohexadecanoyl-acp + ACP | cytosol | 2.3.1.179, 2.3.1.41 | k141_134_13496_15025 or k141_161_1809_229 or k141_10_236_1465 | -
fatty-acyl-ACP hydrolase | H2O + Myristoyl-ACP -> H+ + ACP + Myristic acid | cytosol | 3.1.2.14 | - | -
Tetradecanoyl-[acyl-carrier protein]:malonyl-CoA C-acyltransferase(decarboxylating, oxoacyl- and enoyl-reducing and thioester-hydrolysing) | H+ + NADPH + (2E)-Tetradecenoyl-[acp] -> NADP + Myristoyl-ACP | cytosol | 2.3.1.86, 2.3.1.85 | k141_134_13496_15025 or k141_161_1809_229 | -
Acyl-[acyl-carrier-protein]:malonyl-[acyl-carrier-protein] C-acyltransferase (decarboxylating) | H+ + Malonyl-acyl-carrierprotein- + Acetyl-ACP -> CO2 + Acetoacetyl-ACP + ACP | cytosol | 2.3.1.179, 2.3.1.41 | k141_134_13496_15025 or k141_161_1809_229 or k141_10_236_1465 | -
Dodecanoyl-[acyl-carrier protein]: malonyl-CoA C-acyltransferase(decarboxylating, oxoacyl- and enoyl-reducing and thioester-hydrolysing) | H+ + NADPH + (2E)-Dodecenoyl-[acp] -> NADP + Dodecanoyl-ACP | cytosol | 2.3.1.86, 2.3.1.85 | k141_134_13496_15025 or k141_161_1809_229 | -
fatty-acyl-ACP hydrolase | H2O + Octadecanoyl-ACP -> H+ + ACP + ocdca | cytosol | 3.1.2.14 | - | -
RXN-9548 | H2O + Stearoyl-[acyl-carrier protein] -> H+ + ACP + ocdca | cytosol | 3.1.2.14 | - | -